Pathway: Metabolic pathways - Paenibacillus polymyxa Sb3-1 (part 6 of 7)
KEGG pathway ppoy01100
Organism: Paenibacillus polymyxa Sb3-1 (Prokaryotes > Bacteria > Bacilli > Paenibacillus)
Genes are placed on KEGG's reference pathway by orthology. The organism may not use every step.

Further reactions
  CMP <=> Cytidine. dCTP + Cytidine <=> dCDP + CMP (R02371). Catalysed by uridine kinase: RE92_10450.
  CMP <=> Cytidine. dUTP + Cytidine <=> dUDP + CMP (R02372). Catalysed by uridine kinase: RE92_10450.
  CDP <=> CMP. ATP + CMP <=> ADP + CDP (R00512, EC 2.7.4.25). Catalysed by CMP/dCMP kinase: RE92_21990.
  dUDP <=> dUMP. ATP + dUMP <=> ADP + dUDP (R02098, EC 2.7.4.9). Catalysed by dTMP kinase: RE92_11610.
  dUMP <=> dCMP. dCMP + H2O <=> dUMP + Ammonia (R01663, EC 3.5.4.12). Catalysed by dCMP deaminase: RE92_20010.
  dUTP <=> UTP. UTP + Formate <=> dUTP + CO2 + H2O (R11635, EC 1.1.98.6). Catalysed by ribonucleoside-triphosphate reductase (formate): RE92_13435.
  CTP <=> dCTP. CTP + Formate <=> dCTP + CO2 + H2O (R11636, EC 1.1.98.6). Catalysed by ribonucleoside-triphosphate reductase (formate): RE92_13435.
  L-Serine <=> Dehydroalanine. L-Serine <=> Dehydroalanine + H2O (R00590, EC 4.3.1.17). Catalysed by L-serine dehydratase: RE92_09765, RE92_09770.
  L-Serine <=> 5,10-Methylenetetrahydromethanopterin. L-Serine + 5,6,7,8-Tetrahydromethanopterin <=> 5,10-Methylenetetrahydromethanopterin + Glycine + H2O (R09099, EC 2.1.2.1). Catalysed by glycine hydroxymethyltransferase: RE92_13945.
  Chitosan <=> D-Glucosaminide. Chitosan + H2O <=> D-Glucosaminide + Chitosan (R02833, EC 3.2.1.132). Catalysed by chitosanase: RE92_19075.
  Uroporphyrinogen I <=> Coproporphyrinogen I. Uroporphyrinogen I <=> Coproporphyrinogen I + 4 CO2 (R04972, EC 4.1.1.37). Catalysed by uroporphyrinogen decarboxylase: RE92_03435.
  Heme <=> Heme O. Heme + H2O + trans,trans-Farnesyl diphosphate <=> Heme O + Diphosphate (R07411, EC 2.5.1.141). Catalysed by heme o synthase: RE92_16615.
  Heme O <=> Heme A. Heme O + H2O + 2 Acceptor <=> Heme A + 2 Reduced acceptor (R07412, EC 1.17.99.9). Catalysed by heme a synthase: RE92_16675.
  Hydroxyproline <=> L-1-Pyrroline-3-hydroxy-5-carboxylate. Hydroxyproline + NAD+ <=> L-1-Pyrroline-3-hydroxy-5-carboxylate + NADH + H+ (R03291, EC 1.5.1.2). Catalysed by pyrroline-5-carboxylate reductase: RE92_22380.
  Hydroxyproline <=> L-1-Pyrroline-3-hydroxy-5-carboxylate. Hydroxyproline + NADP+ <=> L-1-Pyrroline-3-hydroxy-5-carboxylate + NADPH + H+ (R03293, EC 1.5.1.2). Catalysed by pyrroline-5-carboxylate reductase: RE92_22380.
  alpha-D-Ribose 1-phosphate <=> D-Ribose 5-phosphate (R01057, EC 5.4.2.2, 5.4.2.7). Catalysed by phosphoglucomutase: RE92_14075; phosphopentomutase: RE92_15400.
  UMP <=> UTP. UTP + H2O <=> UMP + Diphosphate (R00662, EC 3.6.1.-). Catalysed by nucleoside triphosphate pyrophosphatase: RE92_17830.
  UMP <=> Uridine. UMP + H2O <=> Uridine + Orthophosphate (R00963, EC 3.1.3.5). Catalysed by 5'-nucleotidase / UDP-sugar diphosphatase: RE92_06280.
  UMP <=> Uracil. UMP + Diphosphate <=> Uracil + 5-Phospho-alpha-D-ribose 1-diphosphate (R00966, EC 2.4.2.9). Catalysed by uracil phosphoribosyltransferase: RE92_13965; pyrimidine operon attenuation protein / uracil phosphoribosyltransferase: RE92_20595.
  UMP <=> Uridine. UTP + Uridine <=> UDP + UMP (R00967). Catalysed by uridine kinase: RE92_10450.
  UMP <=> Uridine. GTP + Uridine <=> GDP + UMP (R00968, EC 2.7.1.48). Catalysed by uridine kinase: RE92_10450.
  UMP <=> Uridine. ITP + Uridine <=> IDP + UMP (R00970). Catalysed by uridine kinase: RE92_10450.
  UMP <=> Uridine. dGTP + Uridine <=> dGDP + UMP (R01880). Catalysed by uridine kinase: RE92_10450.
  UMP <=> Uridine. dTTP + Uridine <=> dTDP + UMP (R02097). Catalysed by uridine kinase: RE92_10450.
  UMP <=> Uridine. dCTP + Uridine <=> dCDP + UMP (R02327). Catalysed by uridine kinase: RE92_10450.
  UMP <=> Uridine. dUTP + Uridine <=> dUDP + UMP (R02332). Catalysed by uridine kinase: RE92_10450.
  Thiamin diphosphate <=> Thiamin monophosphate. Thiamin diphosphate + H2O <=> Thiamin monophosphate + Orthophosphate (R00615, EC 3.6.1.-). Catalysed by ribosome biogenesis GTPase / thiamine phosphate phosphatase: RE92_01915, RE92_21305.
  Thiamin diphosphate <=> Thiamin triphosphate. Thiamin diphosphate + ADP <=> Thiamin triphosphate + AMP (R11319, EC 2.7.4.3). Catalysed by adenylate kinase: RE92_14925.
  Inositol 1-phosphate <=> myo-Inositol. Inositol 1-phosphate + H2O <=> myo-Inositol + Orthophosphate (R01185, EC 3.1.3.25). Catalysed by myo-inositol-1(or 4)-monophosphatase: RE92_07965.
  Links Menaquinol and Menaquinone. 2 Menaquinol + Oxygen + n H+ <=> 2 Menaquinone + 2 H2O + n H+ (R09492, EC 7.1.1.5). Catalysed by cytochrome aa3-600 menaquinol oxidase subunit I: RE92_15730.
  Menaquinone <=> Menaquinol. Menaquinone + H+ + NADH <=> Menaquinol + NAD+ (R02964, EC 1.6.5.2). Catalysed by NAD(P)H dehydrogenase (quinone): RE92_02725, RE92_08285, RE92_18730; NAD(P)H dehydrogenase (quinone): RE92_15780; NAD(P)H dehydrogenase (quinone): RE92_10440, RE92_12280.
  2-Polyprenyl-6-methoxy-1,4-benzoquinone <=> 2-Polyprenyl-3-methyl-6-methoxy-1,4-benzoquinone. 2-Polyprenyl-6-methoxy-1,4-benzoquinone + S-Adenosyl-L-methionine <=> 2-Polyprenyl-3-methyl-6-methoxy-1,4-benzoquinone + S-Adenosyl-L-homocysteine (R08774). Catalysed by demethylmenaquinone methyltransferase / 2-methoxy-6-polyprenyl-1,4-benzoquinol methylase: RE92_22080.
  Links Ubiquinol and Ubiquinone. 2 Ubiquinol + Oxygen + 4 H+ <=> 2 Ubiquinone + 2 H2O + 4 H+ (R11325, EC 7.1.1.7). Catalysed by cytochrome bd ubiquinol oxidase subunit I: RE92_15665, RE92_15895; cytochrome bd ubiquinol oxidase subunit II: RE92_15670, RE92_15900.
  Links Ubiquinol and Ubiquinone. 2 Ubiquinol + Oxygen + 8 H+ <=> 2 Ubiquinone + 2 H2O + 8 H+ (R11335, EC 7.1.1.3). Catalysed by cytochrome o ubiquinol oxidase subunit II: RE92_15725.
  L-Homocysteine <=> Hydrogen sulfide. L-Homocysteine + H2O <=> Hydrogen sulfide + Ammonia + 2-Oxobutanoate (R01283, EC 4.4.1.2). Catalysed by cystathionine gamma-lyase / homocysteine desulfhydrase: RE92_01315.
  L-Homocysteine <=> L-Methionine. S-Methyl-L-methionine + L-Homocysteine <=> 2 L-Methionine (R11063, EC 2.1.1.10). Catalysed by homocysteine S-methyltransferase: mmuM (RE92_12530).
  meso-2,6-Diaminoheptanedioate <=> UDP-N-acetylmuramoyl-L-alanyl-gamma-D-glutamyl-meso-2,6-diaminopimelate. ATP + UDP-N-acetylmuramoyl-L-alanyl-D-glutamate + meso-2,6-Diaminoheptanedioate <=> ADP + Orthophosphate + UDP-N-acetylmuramoyl-L-alanyl-gamma-D-glutamyl-meso-2,6-diaminopimelate (R02788, EC 6.3.2.13). Catalysed by UDP-N-acetylmuramoyl-L-alanyl-D-glutamate--2,6-diaminopimelate ligase: RE92_20465.
  UDP-N-acetylmuramoyl-L-alanyl-gamma-D-glutamyl-meso-2,6-diaminopimelate <=> UDP-N-acetylmuramoyl-L-alanyl-D-glutamyl-6-carboxy-L-lysyl-D-alanyl-D-alanine. ATP + UDP-N-acetylmuramoyl-L-alanyl-gamma-D-glutamyl-meso-2,6-diaminopimelate + D-Alanyl-D-alanine <=> ADP + Orthophosphate + UDP-N-acetylmuramoyl-L-alanyl-D-glutamyl-6-carboxy-L-lysyl-D-alanyl-D-alanine (R04617, EC 6.3.2.10). Catalysed by UDP-N-acetylmuramoyl-tripeptide--D-alanyl-D-alanine ligase: RE92_20470.
  UDP-N-acetylmuramoyl-L-alanyl-D-glutamyl-6-carboxy-L-lysyl-D-alanyl-D-alanine <=> Undecaprenyl-diphospho-N-acetylmuramoyl-L-alanyl-D-glutamyl-meso-2,6-diaminopimeloyl-D-alanyl-D-alanine. UDP-N-acetylmuramoyl-L-alanyl-D-glutamyl-6-carboxy-L-lysyl-D-alanyl-D-alanine + di-trans,poly-cis-Undecaprenyl phosphate <=> UMP + Undecaprenyl-diphospho-N-acetylmuramoyl-L-alanyl-D-glutamyl-meso-2,6-diaminopimeloyl-D-alanyl-D-alanine (R05630, EC 2.7.8.13). Catalysed by phospho-N-acetylmuramoyl-pentapeptide-transferase: RE92_20475.
  Undecaprenyl-diphospho-N-acetylmuramoyl-L-alanyl-D-glutamyl-meso-2,6-diaminopimeloyl-D-alanyl-D-alanine <=> Undecaprenyl-diphospho-N-acetylmuramoyl-(N-acetylglucosamine)-L-alanyl-D-glutamyl-meso-2,6-diaminopimeloyl-D-alanyl-D-alanine. Undecaprenyl-diphospho-N-acetylmuramoyl-L-alanyl-D-glutamyl-meso-2,6-diaminopimeloyl-D-alanyl-D-alanine + UDP-N-acetyl-alpha-D-glucosamine <=> Undecaprenyl-diphospho-N-acetylmuramoyl-(N-acetylglucosamine)-L-alanyl-D-glutamyl-meso-2,6-diaminopimeloyl-D-alanyl-D-alanine + UDP (R05032, EC 2.4.1.227). Catalysed by UDP-N-acetylglucosamine--N-acetylmuramyl-(pentapeptide) pyrophosphoryl-undecaprenol N-acetylglucosamine transferase: RE92_20490.
  Sucrose <=> D-Glucose + D-Fructose. Sucrose + H2O <=> D-Fructose + D-Glucose (R00801, EC 3.2.1.10, 3.2.1.26). Catalysed by oligo-1,6-glucosidase: RE92_09545; beta-fructofuranosidase: RE92_06335, RE92_10250, RE92_15230, RE92_24045, RE92_24320.
  D-Glucose <=> Sucrose. D-Glucose + Levan <=> Sucrose + Levan (R05140, EC 2.4.1.10). Catalysed by levansucrase: RE92_08215.
  alpha,alpha'-Trehalose 6-phosphate <=> D-Glucose. H2O + alpha,alpha'-Trehalose 6-phosphate <=> D-Glucose + D-Glucose 6-phosphate (R00837, EC 3.2.1.93). Catalysed by trehalose-6-phosphate hydrolase: RE92_08560.
  Cellulose <=> Cellobiose. Cellulose + H2O <=> Cellulose + Cellobiose (R02886, EC 3.2.1.91). Catalysed by cellulose 1,4-beta-cellobiosidase: RE92_06670.
  Cellobiose <=> D-Glucose. Cellobiose + H2O <=> 2 D-Glucose (R00306, EC 3.2.1.21). Catalysed by beta-glucosidase: RE92_06340, RE92_07180, RE92_10145, RE92_13445; beta-glucosidase: RE92_15715, RE92_17695.
  Cellobiose <=> D-Glucose 1-phosphate. Cellobiose + Orthophosphate <=> D-Glucose 1-phosphate + D-Glucose (R00952, EC 2.4.1.20). Catalysed by cellobiose phosphorylase: RE92_00485.
  Cellulose <=> Cellodextrin. Cellulose + H2O <=> Cellulose + Cellodextrin (R11307, EC 3.2.1.4). Catalysed by endoglucanase: RE92_00250, RE92_11905, RE92_18560, RE92_18740, RE92_24165.
  Cellodextrin <=> Cellobiose. Cellodextrin + (n-2) H2O <=> (n-2) D-Glucose + Cellobiose (R02887, EC 3.2.1.21). Catalysed by beta-glucosidase: RE92_06340, RE92_07180, RE92_10145, RE92_13445; beta-glucosidase: RE92_15715, RE92_17695.
  Cellodextrin <=> Cellobiose (R11308, EC 3.2.1.4, 3.2.1.91). Catalysed by endoglucanase: RE92_00250, RE92_11905, RE92_18560, RE92_18740, RE92_24165; cellulose 1,4-beta-cellobiosidase: RE92_06670.
  beta-D-Glucoside <=> D-Glucose. beta-D-Glucoside + H2O <=> D-Glucose + ROH (R03527, EC 3.2.1.21). Catalysed by beta-glucosidase: RE92_06340, RE92_07180, RE92_10145, RE92_13445; beta-glucosidase: RE92_15715, RE92_17695.
  D-Glucuronolactone <=> D-Glucarate. D-Glucuronolactone + NAD+ + 2 H2O <=> D-Glucarate + NADH + H+ (R02957, EC 1.2.1.3). Catalysed by aldehyde dehydrogenase (NAD+): RE92_11300.
  L-Xylulose <=> L-Xylulose 1-phosphate. ATP + L-Xylulose <=> ADP + L-Xylulose 1-phosphate (R01902, EC 2.7.1.5). Catalysed by rhamnulokinase: RE92_01065, RE92_12555.
  L-Xylulose 1-phosphate <=> Glycolaldehyde. L-Xylulose 1-phosphate <=> Glycerone phosphate + Glycolaldehyde (R01785, EC 4.1.2.19). Catalysed by rhamnulose-1-phosphate aldolase: RE92_12545.
  L-Arabinose <=> L-Ribulose (R01761, EC 5.3.1.4). Catalysed by L-arabinose isomerase: RE92_12085.
  O-Succinyl-L-homoserine <=> 2-Oxobutanoate. O-Succinyl-L-homoserine + H2O <=> 2-Oxobutanoate + Succinate + Ammonia (R00999, EC 2.5.1.48). Catalysed by cystathionine gamma-synthase: RE92_04640.
  O-Succinyl-L-homoserine <=> L-Homocysteine. O-Succinyl-L-homoserine + Hydrogen sulfide <=> L-Homocysteine + Succinate (R01288, EC 2.5.1.48). Catalysed by cystathionine gamma-synthase: RE92_04640.
  Indole-3-acetaldehyde <=> Indole-3-acetate. Indole-3-acetaldehyde + NAD+ + H2O <=> Indole-3-acetate + NADH + H+ (R02678, EC 1.2.1.3). Catalysed by aldehyde dehydrogenase (NAD+): RE92_11300.
  (Indol-3-yl)acetamide <=> Indole-3-acetate. (Indol-3-yl)acetamide + H2O <=> Indole-3-acetate + Ammonia (R03096, EC 3.5.1.4). Catalysed by amidase: RE92_00140.
  3-Hydroxyanthranilate <=> Cinnavalininate. 2 3-Hydroxyanthranilate + 4 Oxygen <=> Cinnavalininate + 2 Superoxide + 2 Hydrogen peroxide + 2 H+ (R02670, EC 1.11.1.6). Catalysed by catalase: RE92_23750.
  Nicotinate D-ribonucleotide <=> Nicotinate. Nicotinate D-ribonucleotide + Diphosphate + ADP + Orthophosphate <=> Nicotinate + 5-Phospho-alpha-D-ribose 1-diphosphate + ATP + H2O + H+ (R01724, EC 6.3.4.21). Catalysed by nicotinate phosphoribosyltransferase: RE92_01975.
  Nicotinate D-ribonucleotide <=> Nicotinate D-ribonucleoside. Nicotinate D-ribonucleotide + H2O <=> Nicotinate D-ribonucleoside + Orthophosphate (R03346, EC 3.1.3.5). Catalysed by 5'-nucleotidase / UDP-sugar diphosphatase: RE92_06280.
  Nicotinate D-ribonucleoside <=> Nicotinate. Nicotinate D-ribonucleoside + Orthophosphate <=> Nicotinate + alpha-D-Ribose 1-phosphate + H+ (R02295, EC 2.4.2.1). Catalysed by purine-nucleoside phosphorylase: RE92_21800; purine-nucleoside phosphorylase: RE92_15405.
  NAD+ <=> NADP+. ATP + NAD+ <=> ADP + NADP+ (R00104, EC 2.7.1.23). Catalysed by NAD+ kinase: ppnK (RE92_16550).
  NAD+ <=> Nicotinamide. NAD+ + Histone N6-acetyl-L-lysine + H2O <=> Nicotinamide + Histone-L-lysine + O-Acetyl-ADP-ribose + H+ (R10633, EC 2.3.1.286). Catalysed by NAD-dependent protein deacetylase/lipoamidase: RE92_18305.
  NAD+ <=> Nicotinamide. NAD+ + Protein N6-acetyl-L-lysine + H2O <=> Nicotinamide + Protein lysine + O-Acetyl-ADP-ribose + H+ (R10634, EC 2.3.1.286). Catalysed by NAD-dependent protein deacetylase/lipoamidase: RE92_18305.
  dGDP <=> dGTP. dGTP + Pyruvate <=> dGDP + Phosphoenolpyruvate (R01858, EC 2.7.1.40). Catalysed by pyruvate kinase: RE92_03930, RE92_10235.
  dGDP <=> dGMP. ATP + dGMP <=> ADP + dGDP (R02090, EC 2.7.4.8). Catalysed by guanylate kinase: RE92_21255.
  dCDP <=> dCMP. ATP + dCMP <=> ADP + dCDP (R01665, EC 2.7.4.25). Catalysed by CMP/dCMP kinase: RE92_21990.
  Links Enzyme N6-(lipoyl)lysine + 4-Methyl-2-oxopentanoate and [Dihydrolipoyllysine-residue (2-methylpropanoyl)transferase] S-(3-methylbutanoyl)dihydrolipoyllysine. 4-Methyl-2-oxopentanoate + Enzyme N6-(lipoyl)lysine <=> [Dihydrolipoyllysine-residue (2-methylpropanoyl)transferase] S-(3-methylbutanoyl)dihydrolipoyllysine + CO2 (R01702, EC 1.2.4.4). Catalysed by 2-oxoisovalerate dehydrogenase E1 component subunit alpha: RE92_21745; 2-oxoisovalerate dehydrogenase E1 component subunit beta: RE92_21750.
  1,4-beta-D-Mannan <=> D-Mannose. 1,4-beta-D-Mannan + (n-1) H2O <=> n D-Mannose (R01332, EC 3.2.1.78). Catalysed by mannan endo-1,4-beta-mannosidase: RE92_06015, RE92_08635, RE92_08860, RE92_09315, RE92_14440, RE92_20755, RE92_23915.
  L-Alanine <=> Pyruvate. L-Alanine + NAD+ + H2O <=> Pyruvate + Ammonia + NADH + H+ (R00396, EC 1.4.1.1). Catalysed by alanine dehydrogenase: RE92_06615.
  L-Alanine <=> D-Alanine (R00401, EC 5.1.1.1). Catalysed by alanine racemase: RE92_05570.
  2,3-Dihydroxytoluene <=> 2-Hydroxy-6-keto-2,4-heptadienoate. 2,3-Dihydroxytoluene + Oxygen <=> 2-Hydroxy-6-keto-2,4-heptadienoate (R04089, EC 1.13.11.2). Catalysed by catechol 2,3-dioxygenase: RE92_23700.
  Formate <=> CO2. Formate + NAD+ <=> H+ + CO2 + NADH (R00519, EC 1.17.1.9). Catalysed by formate dehydrogenase major subunit: RE92_19720.
  Formate <=> Oxalate. Oxalate <=> Formate + CO2 (R00522, EC 4.1.1.2). Catalysed by oxalate decarboxylase: RE92_00760.
  N(omega)-Hydroxyarginine <=> Nitric oxide. 2 N(omega)-Hydroxyarginine + Reduced flavodoxin + 2 Oxygen <=> 2 L-Citrulline + 2 Nitric oxide + Oxidized flavodoxin + 2 H2O (R11713, EC 1.14.14.47). Catalysed by nitric-oxide synthase, bacterial: RE92_13380.
  4-Guanidinobutanamide <=> 4-Guanidinobutanoate. 4-Guanidinobutanamide + H2O <=> 4-Guanidinobutanoate + Ammonia (R03180, EC 3.5.1.4). Catalysed by amidase: RE92_00140.
  L-Arginine <=> N(omega)-Hydroxyarginine. 2 L-Arginine + 2 Reduced flavodoxin + 2 Oxygen <=> 2 N(omega)-Hydroxyarginine + 2 Oxidized flavodoxin + 2 H2O (R11712, EC 1.14.14.47). Catalysed by nitric-oxide synthase, bacterial: RE92_13380.
  L-Citrulline <=> L-Arginine. 2 L-Arginine + 3 Reduced flavodoxin + 4 Oxygen <=> 2 L-Citrulline + 2 Nitric oxide + 3 Oxidized flavodoxin + 4 H2O (R11711, EC 1.14.14.47). Catalysed by nitric-oxide synthase, bacterial: RE92_13380.
  Indole <=> L-Tryptophan. L-Serine + Indole <=> L-Tryptophan + H2O (R00674, EC 4.2.1.20). Catalysed by tryptophan synthase alpha chain: RE92_22155; tryptophan synthase beta chain: RE92_22150.
  Pyridoxamine phosphate <=> Pyridoxamine. ATP + Pyridoxamine <=> ADP + Pyridoxamine phosphate (R02493, EC 2.7.1.35). Catalysed by pyridoxine kinase: RE92_15480.
  D-Gluconic acid <=> 6-Phospho-D-gluconate. ATP + D-Gluconic acid <=> ADP + 6-Phospho-D-gluconate (R01737, EC 2.7.1.12). Catalysed by gluconokinase: RE92_09430, RE92_12190.
  2-Dehydro-3-deoxy-D-gluconate <=> (4S)-4,6-Dihydroxy-2,5-dioxohexanoate. 2-Dehydro-3-deoxy-D-gluconate + NAD+ <=> (4S)-4,6-Dihydroxy-2,5-dioxohexanoate + NADH + H+ (R01542, EC 1.1.1.127). Catalysed by 2-dehydro-3-deoxy-D-gluconate 5-dehydrogenase: RE92_13180.
  O-Phospho-L-serine <=> L-Cysteine. O-Phospho-L-serine + Hydrogen sulfide <=> L-Cysteine + Orthophosphate (R07274, EC 2.5.1.47). Catalysed by cysteine synthase: RE92_07275, RE92_11375.
  Thiamine <=> 5-(2-Hydroxyethyl)-4-methylthiazole + 4-Amino-5-hydroxymethyl-2-methylpyrimidine. Thiamine + H2O <=> 4-Amino-5-hydroxymethyl-2-methylpyrimidine + 5-(2-Hydroxyethyl)-4-methylthiazole + H+ (R02133, EC 3.5.99.2). Catalysed by thiaminase (transcriptional activator TenA): RE92_17565.
  4-Amino-5-aminomethyl-2-methylpyrimidine <=> 4-Amino-5-hydroxymethyl-2-methylpyrimidine. 4-Amino-5-aminomethyl-2-methylpyrimidine + H2O <=> 4-Amino-5-hydroxymethyl-2-methylpyrimidine + Ammonia (R09993, EC 3.5.99.2). Catalysed by thiaminase (transcriptional activator TenA): RE92_17565.
  Thymine <=> Thymidine. Thymidine + Orthophosphate <=> Thymine + 2-Deoxy-D-ribose 1-phosphate (R01570, EC 2.4.2.2). Catalysed by pyrimidine-nucleoside phosphorylase: deoA; purine/pyrimidine-nucleoside phosphorylase: RE92_05325.
  Thymidine <=> dTMP. ATP + Thymidine <=> ADP + dTMP (R01567, EC 2.7.1.21). Catalysed by thymidine kinase: RE92_21730.
  dTTP <=> dTMP. dTTP + H2O <=> dTMP + Diphosphate (R11323, EC 3.6.1.-). Catalysed by nucleoside triphosphate pyrophosphatase: RE92_17830.
  Thymidine <=> dTMP. dTMP + H2O <=> Thymidine + Orthophosphate (R01569, EC 3.1.3.5). Catalysed by 5'-nucleotidase / UDP-sugar diphosphatase: RE92_06280.
  Biotin <=> Biotinyl-5'-AMP. ATP + Biotin <=> Diphosphate + Biotinyl-5'-AMP (R01074, EC 6.3.4.15). Catalysed by BirA family transcriptional regulator, biotin operon repressor / biotin---[acetyl-CoA-carboxylase] ligase: RE92_22265.
  Biotinyl-5'-AMP <=> Holo-[carboxylase]. Biotinyl-5'-AMP + Apo-[carboxylase] <=> AMP + Holo-[carboxylase] (R05145, EC 6.3.4.15). Catalysed by BirA family transcriptional regulator, biotin operon repressor / biotin---[acetyl-CoA-carboxylase] ligase: RE92_22265.
  HCO3- <=> CO2. HCO3- + H+ <=> CO2 + H2O (R10092, EC 4.2.1.1). Catalysed by carbonic anhydrase: RE92_22670; carbonic anhydrase: RE92_10280.
  Starch <=> Dextrin. Starch <=> Dextrin + Maltose (R02112, EC 3.2.1.1, 3.2.1.133). Catalysed by alpha-amylase: RE92_00310, RE92_12815, RE92_13010; cyclomaltodextrinase / maltogenic alpha-amylase / neopullulanase: RE92_09475.
  Cyclomaltodextrin <=> Maltodextrin. Cyclomaltodextrin + H2O <=> Maltodextrin (R03122, EC 3.2.1.54). Catalysed by cyclomaltodextrinase / maltogenic alpha-amylase / neopullulanase: RE92_09475.
  Maltodextrin <=> Maltose. Maltodextrin + H2O <=> Maltose (R11262, EC 3.2.1.1, 3.2.1.133). Catalysed by alpha-amylase: RE92_00310, RE92_12815, RE92_13010; cyclomaltodextrinase / maltogenic alpha-amylase / neopullulanase: RE92_09475.
  Maltose <=> D-Glucose. Maltose + Orthophosphate <=> D-Glucose + beta-D-Glucose 1-phosphate (R01555, EC 2.4.1.8). Catalysed by maltose phosphorylase: RE92_10385.
  S-Adenosyl-L-homocysteine <=> S-Inosyl-L-homocysteine. S-Adenosyl-L-homocysteine + H2O <=> S-Inosyl-L-homocysteine + Ammonia (R00193, EC 3.5.4.28). Catalysed by 5-methylthioadenosine/S-adenosylhomocysteine deaminase: RE92_22300.
  4a-Hydroxytetrahydrobiopterin <=> Dihydrobiopterin. 4a-Hydroxytetrahydrobiopterin <=> Dihydrobiopterin + H2O (R04734, EC 4.2.1.96). Catalysed by 4a-hydroxytetrahydrobiopterin dehydratase: RE92_11175.
  Tetrahydrobiopterin <=> 7,8-Dihydrobiopterin. Tetrahydrobiopterin + NADP+ <=> 7,8-Dihydrobiopterin + NADPH + H+ (R11765, EC 1.5.1.3). Catalysed by dihydrofolate reductase: RE92_23215.
  Naringenin 7-O-beta-D-glucoside <=> Naringin. Naringin + H2O <=> Naringenin 7-O-beta-D-glucoside + beta-L-Rhamnose (R13064, EC 3.2.1.40). Catalysed by alpha-L-rhamnosidase: RE92_19345.
  Naringenin <=> Naringenin 7-O-beta-D-glucoside. Naringenin 7-O-beta-D-glucoside + H2O <=> Naringenin + beta-D-Glucose (R13081, EC 3.2.1.21). Catalysed by beta-glucosidase: RE92_06340, RE92_07180, RE92_10145, RE92_13445; beta-glucosidase: RE92_15715, RE92_17695.
  (2S)-3-Sulfolactaldehyde <=> (S)-3-Sulfolactate. (2S)-3-Sulfolactaldehyde + NAD+ + H2O <=> (S)-3-Sulfolactate + NADH + H+ (R11677, EC 1.2.1.97). Catalysed by 3-sulfolactaldehyde dehydrogenase: RE92_08305.
  L-2,4-Diaminobutanoate <=> 1,3-Diaminopropane. L-2,4-Diaminobutanoate <=> 1,3-Diaminopropane + CO2 (R07650, EC 4.1.1.86). Catalysed by L-2,4-diaminobutyrate decarboxylase: RE92_18890.
  (S)-4-Hydroxymandelonitrile <=> Dhurrin. Dhurrin + H2O <=> (S)-4-Hydroxymandelonitrile + beta-D-Glucose (R10035, EC 3.2.1.21). Catalysed by beta-glucosidase: RE92_06340, RE92_07180, RE92_10145, RE92_13445; beta-glucosidase: RE92_15715, RE92_17695.
  N-Acylsphingosine <=> Glucosylceramide. Glucosylceramide + H2O <=> D-Glucose + N-Acylsphingosine (R01498, EC 3.2.1.45). Catalysed by glucosylceramidase: RE92_07175, RE92_08470.
  Reduced FMN <=> FMN. Reduced FMN + NADP+ <=> FMN + NADPH + H+ (R05706, EC 1.5.1.38). Catalysed by FMN reductase: RE92_01455; FMN reductase (NADPH): RE92_09595.
  Reduced FMN <=> Prenylated FMNH2. Dimethylallyl phosphate + Reduced FMN <=> Prenylated FMNH2 + Orthophosphate (R11225, EC 2.5.1.129). Catalysed by flavin prenyltransferase: RE92_09800, RE92_22090.
  S-(Hydroxymethyl)glutathione <=> S-Formylglutathione. S-(Hydroxymethyl)glutathione + NAD+ <=> S-Formylglutathione + NADH + H+ (R06983, EC 1.1.1.284). Catalysed by S-(hydroxymethyl)glutathione dehydrogenase / alcohol dehydrogenase: RE92_12390.
  (GalNAc)2 (GlcA)1 (S)2 <=> DWA-2. G12336 + H2O <=> DWA-2 + N-Acetylgalactosamine 4-sulfate (R07825, EC 3.2.1.35). Catalysed by hyaluronoglucosaminidase: RE92_10015.
  D-Galacturonate <=> D-Galactaro-1,5-lactone. D-Galacturonate + NAD+ <=> D-Galactaro-1,5-lactone + NADH + H+ (R10841, EC 1.1.1.203). Catalysed by uronate dehydrogenase: RE92_19875.
  Molybdoenzyme molybdenum cofactor <=> Guanylyl molybdenum cofactor. Molybdoenzyme molybdenum cofactor + GTP <=> Guanylyl molybdenum cofactor + Diphosphate (R11581, EC 2.7.7.77). Catalysed by molybdenum cofactor guanylyltransferase: RE92_13820.
  Dopamine <=> 3-Methoxytyramine. S-Adenosyl-L-methionine + Dopamine <=> S-Adenosyl-L-homocysteine + 3-Methoxytyramine (R04301, EC 2.1.1.6). Catalysed by catechol O-methyltransferase: RE92_03730.
  Homovanillate <=> 3,4-Dihydroxyphenylacetate. S-Adenosyl-L-methionine + 3,4-Dihydroxyphenylacetate <=> S-Adenosyl-L-homocysteine + Homovanillate (R03304, EC 2.1.1.6). Catalysed by catechol O-methyltransferase: RE92_03730.
  Propanoate <=> Propanoyl-CoA. ATP + Propanoate + CoA <=> AMP + Diphosphate + Propanoyl-CoA (R00925, EC 6.2.1.1). Catalysed by acetyl-CoA synthetase: RE92_00440, RE92_21110.
  Propanoate <=> Propanoyl phosphate. ATP + Propanoate <=> ADP + Propanoyl phosphate (R01353, EC 2.7.2.1). Catalysed by acetate kinase: RE92_22325.
  D-Tagatose 6-phosphate <=> D-Tagatose 1,6-bisphosphate. D-Tagatose 6-phosphate + ATP <=> D-Tagatose 1,6-bisphosphate + ADP (R03236, EC 2.7.1.11, 2.7.1.144). Catalysed by 6-phosphofructokinase 1: RE92_03350; tagatose 6-phosphate kinase: RE92_13845.
  D-Tagatose 6-phosphate <=> D-Tagatose 1,6-bisphosphate. CTP + D-Tagatose 6-phosphate <=> CDP + D-Tagatose 1,6-bisphosphate (R03237, EC 2.7.1.11). Catalysed by 6-phosphofructokinase 1: RE92_03350.
  D-Tagatose 6-phosphate <=> D-Tagatose 1,6-bisphosphate. UTP + D-Tagatose 6-phosphate <=> UDP + D-Tagatose 1,6-bisphosphate (R03238, EC 2.7.1.11). Catalysed by 6-phosphofructokinase 1: RE92_03350.
  D-Tagatose 6-phosphate <=> D-Tagatose 1,6-bisphosphate. ITP + D-Tagatose 6-phosphate <=> IDP + D-Tagatose 1,6-bisphosphate (R03239, EC 2.7.1.11). Catalysed by 6-phosphofructokinase 1: RE92_03350.
  myo-Inositol 4-phosphate <=> myo-Inositol. myo-Inositol 4-phosphate + H2O <=> myo-Inositol + Orthophosphate (R01186, EC 3.1.3.25). Catalysed by myo-inositol-1(or 4)-monophosphatase: RE92_07965.
  Glycerone <=> Glycerol. Glycerol + NAD+ <=> Glycerone + NADH + H+ (R01034, EC 1.1.1.6). Catalysed by glycerol dehydrogenase: gldA (RE92_18545), RE92_20745, RE92_23630.
  Agmatine <=> N-Carbamoylputrescine. Agmatine + H2O <=> N-Carbamoylputrescine + Ammonia (R01416, EC 3.5.3.12). Catalysed by agmatine deiminase: RE92_00730.
  N-Carbamoylputrescine <=> Putrescine. N-Carbamoylputrescine + H2O <=> Putrescine + CO2 + Ammonia (R01152, EC 3.5.1.53). Catalysed by N-carbamoylputrescine amidase: RE92_00725.
  4-Aminobutyraldehyde <=> 4-Aminobutanoate. 4-Aminobutyraldehyde + NADP+ + H2O <=> 4-Aminobutanoate + NADPH + H+ (R01986, EC 1.2.1.3). Catalysed by aldehyde dehydrogenase (NAD+): RE92_11300.
  4-Aminobutyraldehyde <=> 4-Aminobutanoate. 4-Aminobutyraldehyde + NAD+ + H2O <=> 4-Aminobutanoate + NADH + H+ (R02549, EC 1.2.1.3). Catalysed by aldehyde dehydrogenase (NAD+): RE92_11300.
  Putrescine <=> N-Acetylputrescine. Acetyl-CoA + Putrescine <=> CoA + N-Acetylputrescine (R01154, EC 2.3.1.57). Catalysed by diamine N-acetyltransferase: RE92_14495.
  Agmatine <=> N1-[(S)-3-amino-3-carboxypropyl]agmatine. N1-[(S)-3-amino-3-carboxypropyl]agmatine + NADP+ + H2O <=> Agmatine + L-Aspartate 4-semialdehyde + NADPH + H+ (R13291, EC 1.5.1.55). Catalysed by carboxyaminopropylagmatine dehydrogenase: RE92_03620.
  N1-[(S)-3-amino-3-carboxypropyl]agmatine <=> N1-(3-Aminopropyl)agmatine. N1-[(S)-3-amino-3-carboxypropyl]agmatine <=> N1-(3-Aminopropyl)agmatine + CO2 (R13284, EC 4.1.1.127). Catalysed by carboxyaminopropylagmatine decarboxylase: RE92_03615.
  L-Adrenaline <=> L-Metanephrine. S-Adenosyl-L-methionine + L-Adrenaline <=> S-Adenosyl-L-homocysteine + L-Metanephrine (R02920, EC 2.1.1.6). Catalysed by catechol O-methyltransferase: RE92_03730.
  3,4-Dihydroxymandelaldehyde <=> 3,4-Dihydroxyphenylethyleneglycol. 3,4-Dihydroxyphenylethyleneglycol + NAD+ <=> 3,4-Dihydroxymandelaldehyde + NADH + H+ (R04880, EC 1.1.1.1). Catalysed by S-(hydroxymethyl)glutathione dehydrogenase / alcohol dehydrogenase: RE92_12390; acetaldehyde dehydrogenase / alcohol dehydrogenase: RE92_21475; alcohol dehydrogenase, propanol-preferring: RE92_00075, adhP.
  3,4-Dihydroxyphenylethyleneglycol <=> 3-Methoxy-4-hydroxyphenylethyleneglycol. S-Adenosyl-L-methionine + 3,4-Dihydroxyphenylethyleneglycol <=> S-Adenosyl-L-homocysteine + 3-Methoxy-4-hydroxyphenylethyleneglycol (R04881, EC 2.1.1.6). Catalysed by catechol O-methyltransferase: RE92_03730.
  3,4-Dihydroxymandelate <=> 3-Methoxy-4-hydroxymandelate. S-Adenosyl-L-methionine + 3,4-Dihydroxymandelate <=> S-Adenosyl-L-homocysteine + 3-Methoxy-4-hydroxymandelate (R04887, EC 2.1.1.6). Catalysed by catechol O-methyltransferase: RE92_03730.
  L-Noradrenaline <=> L-Normetanephrine. S-Adenosyl-L-methionine + L-Noradrenaline <=> S-Adenosyl-L-homocysteine + L-Normetanephrine (R02534, EC 2.1.1.6). Catalysed by catechol O-methyltransferase: RE92_03730.
  3'-Phosphoadenylyl sulfate <=> Adenylyl sulfate. 3'-Phosphoadenylyl sulfate + H2O <=> Adenylyl sulfate + Orthophosphate (R00508, EC 3.1.3.7). Catalysed by bifunctional oligoribonuclease and PAP phosphatase NrnA: RE92_02175.
  D-Galactose <=> D-Tagatose (R13545, EC 5.3.1.4). Catalysed by L-arabinose isomerase: RE92_12085.
  Arabinan <=> L-Arabinose. Arabinan + H2O <=> Arabinan + L-Arabinose (R01762, EC 3.2.1.55). Catalysed by alpha-L-arabinofuranosidase: RE92_10120, RE92_21425; arabinoxylan arabinofuranohydrolase: RE92_24360.
  Lactose <=> alpha-D-Glucose + D-Galactose. Lactose + H2O <=> alpha-D-Glucose + D-Galactose (R01678, EC 3.2.1.23). Catalysed by beta-galactosidase: RE92_08620, RE92_10480.
  Raffinose <=> Sucrose. Raffinose + H2O <=> D-Galactose + Sucrose (R01103, EC 3.2.1.22). Catalysed by alpha-galactosidase: RE92_06835; alpha-galactosidase: RE92_00345, RE92_00805, RE92_08075, RE92_08890, RE92_23875.
  Raffinose <=> Melibiose. Raffinose + H2O <=> Melibiose + D-Fructose (R02410, EC 3.2.1.26). Catalysed by beta-fructofuranosidase: RE92_06335, RE92_10250, RE92_15230, RE92_24045, RE92_24320.
  Melibiose <=> D-Glucose. Melibiose + H2O <=> D-Galactose + D-Glucose (R01101, EC 3.2.1.22). Catalysed by alpha-galactosidase: RE92_06835; alpha-galactosidase: RE92_00345, RE92_00805, RE92_08075, RE92_08890, RE92_23875.
  Stachyose <=> D-Gal alpha 1->6D-Gal alpha 1->6D-Glucose. Stachyose + H2O <=> D-Gal alpha 1->6D-Gal alpha 1->6D-Glucose + D-Fructose (R03635, EC 3.2.1.26). Catalysed by beta-fructofuranosidase: RE92_06335, RE92_10250, RE92_15230, RE92_24045, RE92_24320.
  D-Gal alpha 1->6D-Gal alpha 1->6D-Glucose <=> D-Galactose. D-Gal alpha 1->6D-Gal alpha 1->6D-Glucose + H2O <=> D-Galactose + Melibiose (R05549, EC 3.2.1.22). Catalysed by alpha-galactosidase: RE92_06835; alpha-galactosidase: RE92_00345, RE92_00805, RE92_08075, RE92_08890, RE92_23875.
  Raffinose <=> Stachyose. Stachyose + H2O <=> Raffinose + D-Galactose (R03634, EC 3.2.1.22). Catalysed by alpha-galactosidase: RE92_06835; alpha-galactosidase: RE92_00345, RE92_00805, RE92_08075, RE92_08890, RE92_23875.
  sn-Glycerol 3-phosphate <=> Glycerone phosphate. sn-Glycerol 3-phosphate + NAD+ <=> Glycerone phosphate + NADH + H+ (R00842, EC 1.1.1.94). Catalysed by glycerol-3-phosphate dehydrogenase (NAD(P)+): gpsA (RE92_22015).
  sn-Glycerol 3-phosphate <=> Glycerone phosphate. sn-Glycerol 3-phosphate + NADP+ <=> Glycerone phosphate + NADPH + H+ (R00844, EC 1.1.1.94). Catalysed by glycerol-3-phosphate dehydrogenase (NAD(P)+): gpsA.
  sn-Glycerol 3-phosphate <=> Glycerol. ATP + Glycerol <=> ADP + sn-Glycerol 3-phosphate (R00847, EC 2.7.1.30). Catalysed by glycerol kinase: RE92_16435, glpK (RE92_17685).
  sn-Glycerol 3-phosphate <=> Glycerone phosphate. sn-Glycerol 3-phosphate + FAD <=> Glycerone phosphate + FADH2 (R00848, EC 1.1.5.3). Catalysed by glycerol-3-phosphate dehydrogenase: RE92_13225.
  sn-Glycerol 3-phosphate <=> 1-Acyl-sn-glycerol 3-phosphate. Acyl phosphate + sn-Glycerol 3-phosphate <=> 1-Acyl-sn-glycerol 3-phosphate + Orthophosphate (R12241, EC 2.3.1.275). Catalysed by acyl phosphate:glycerol-3-phosphate acyltransferase: RE92_22010.
  1,2-Diacyl-sn-glycerol <=> Phosphatidate. ATP + 1,2-Diacyl-sn-glycerol <=> ADP + Phosphatidate (R02240, EC 2.7.1.107). Catalysed by diacylglycerol kinase (ATP): RE92_07515.
  1,2-Diacyl-sn-glycerol <=> 3-D-Glucosyl-1,2-diacylglycerol. UDP-glucose + 1,2-Diacyl-sn-glycerol <=> UDP + 3-D-Glucosyl-1,2-diacylglycerol (R02689, EC 2.4.1.315). Catalysed by processive 1,2-diacylglycerol beta-glucosyltransferase: RE92_04875, RE92_08780, RE92_23990, RE92_24000.
